One subsystem of bin21_SPAdes_re-assembly_contigs.fa_assembly.RAST.mdl (vicru93/Community-scale-metabolic-modelling-in-AD), a genome-scale metabolic model of an organism or community that the file does not name: 11 reactions and 14 genes.
The model file names no subsystems; reactions are grouped by the subsystem or pathway that their identifiers have in BiGG, VMH, KEGG or MetaCyc, so a group may be only a fragment of its pathway.

1. GTP 8,9-hydrolase, EC 3.5.4.16
   H2O + GTP => Formamidopyrimidine nucleoside triphosphate  (cytosol)
   Genes: bin21_SPAdes_re-assembly_contigs.fa_assembly.RAST.CDS.72
   KEGG R00428; MetaNetX MNXR138935

2. formamidopyrimidine nucleoside triphosphate amidohydrolase, EC 3.5.4.16
   H2O + Formamidopyrimidine nucleoside triphosphate <=> Formate + H+ + 2,5-Diaminopyrimidine nucleoside triphosphate  (cytosol)
   Genes: bin21_SPAdes_re-assembly_contigs.fa_assembly.RAST.CDS.72
   KEGG R05046; MetaNetX MNXR138945

3. 2,5-Diaminopyrimidine nucleoside triphosphate mutase, EC 3.5.4.16
   2,5-Diaminopyrimidine nucleoside triphosphate <=> 2,5-Diamino-6-(5'-triphosphoryl-3',4'-trihydroxy-2'-oxopentyl)- amino-4-oxopyrimidine  (cytosol)
   Genes: bin21_SPAdes_re-assembly_contigs.fa_assembly.RAST.CDS.72
   KEGG R05048; MetaNetX MNXR105383

4. 2-Amino-4-hydroxy-6-(erythro-1,2,3-trihydroxypropyl) dihydropteridine triphosphate hydrolase, EC 3.5.4.16
   2,5-Diamino-6-(5'-triphosphoryl-3',4'-trihydroxy-2'-oxopentyl)- amino-4-oxopyrimidine => H2O + 7,8-Dihydroneopterin 3'-triphosphate  (cytosol)
   Genes: bin21_SPAdes_re-assembly_contigs.fa_assembly.RAST.CDS.72
   KEGG R04639; MetaNetX MNXR105370

5. 2-Amino-4-hydroxy-6-(erythro-1,2,3-trihydroxypropyl) dihydropteridine triphosphate phosphohydrolase (alkaline optimum), EC 3.1.3.1
   3 H2O + 7,8-Dihydroneopterin 3'-triphosphate => 3 Phosphate + 3 H+ + Dihydroneopterin  (cytosol)
   Genes: bin21_SPAdes_re-assembly_contigs.fa_assembly.RAST.CDS.1720_mRNA and bin21_SPAdes_re-assembly_contigs.fa_assembly.RAST.CDS.1012_mRNA and bin21_SPAdes_re-assembly_contigs.fa_assembly.RAST.CDS.2096 and bin21_SPAdes_re-assembly_contigs.fa_assembly.RAST.CDS.1720 and bin21_SPAdes_re-assembly_contigs.fa_assembly.RAST.CDS.1890_mRNA and bin21_SPAdes_re-assembly_contigs.fa_assembly.RAST.CDS.2096_mRNA and bin21_SPAdes_re-assembly_contigs.fa_assembly.RAST.CDS.1012 and bin21_SPAdes_re-assembly_contigs.fa_assembly.RAST.CDS.1890
   KEGG R04620; MetaNetX MNXR139295

6. 2-amino-4-hydroxy-6-(D-erythro-1,2,3-trihydroxypropyl)-7,8-dihydropteridine glycolaldehyde-lyase, EC 4.1.2.25
   Dihydroneopterin => Glycolaldehyde + 6-hydroxymethyl dihydropterin  (cytosol)
   Rhea 10541, 10543; KEGG R03504; MetaNetX MNXR125603

7. ATP:2-amino-4-hydroxy-6-hydroxymethyl-7,8-dihydropteridine 6'-pyrophosphotransferase, EC 2.7.6.3
   ATP + 6-hydroxymethyl dihydropterin => AMP + H+ + 2-Amino-4-hydroxy-6-hydroxymethyl-7-8-dihydropteridinediphosphate  (cytosol)
   Genes: bin21_SPAdes_re-assembly_contigs.fa_assembly.RAST.CDS.1199 and bin21_SPAdes_re-assembly_contigs.fa_assembly.RAST.CDS.1199_mRNA
   Rhea 11413, 11415; KEGG R03503; MetaNetX MNXR141999, MNXR100694

8. 2-amino-4-hydroxy-6-hydroxymethyl-7,8-dihydropteridine-diphosphate:4-aminobenzoate 2-amino-4-hydroxydihydropteridine-6-methenyltransferase, EC 2.5.1.15
   ABEE + 2-Amino-4-hydroxy-6-hydroxymethyl-7-8-dihydropteridinediphosphate => PPi + H+ + Dihydropteroate  (cytosol)
   Genes: (bin21_SPAdes_re-assembly_contigs.fa_assembly.RAST.CDS.1233_mRNA and bin21_SPAdes_re-assembly_contigs.fa_assembly.RAST.CDS.1233) or (bin21_SPAdes_re-assembly_contigs.fa_assembly.RAST.CDS.1199 and bin21_SPAdes_re-assembly_contigs.fa_assembly.RAST.CDS.1199_mRNA)
   Rhea 19950, 19952; KEGG R03067; MetaNetX MNXR140085, MNXR138241

9. 2-amino-4-hydroxy-6-hydroxymethyl-7,8-dihydropteridine:4-aminobenzoate 2-amino-4-hydroxydihydropteridine-6-methenyltransferase, EC 2.5.1.15
   ABEE + 6-hydroxymethyl dihydropterin <=> H2O + Dihydropteroate  (cytosol)
   Genes: (bin21_SPAdes_re-assembly_contigs.fa_assembly.RAST.CDS.1233_mRNA and bin21_SPAdes_re-assembly_contigs.fa_assembly.RAST.CDS.1233) or (bin21_SPAdes_re-assembly_contigs.fa_assembly.RAST.CDS.1199 and bin21_SPAdes_re-assembly_contigs.fa_assembly.RAST.CDS.1199_mRNA)
   Rhea 30890; KEGG R03066; MetaNetX MNXR140386, MNXR139168

10. 7,8-dihydropteroate:L-glutamate ligase (ADP-forming), EC 6.3.2.17, 6.3.2.12
   ATP + L-Glutamate + Dihydropteroate => ADP + Phosphate + H+ + Dihydrofolate  (cytosol)
   Genes: bin21_SPAdes_re-assembly_contigs.fa_assembly.RAST.CDS.1472
   Rhea 23585, 23587; KEGG R02237; MetaNetX MNXR138234, MNXR140043

11. Tetrahydrofolate:L-glutamate gamma-ligase (ADP-forming), EC 6.3.2.17
   ATP + L-Glutamate + Tetrahydrofolate => ADP + Phosphate + H+ + THF-L-glutamate  (cytosol)
   Genes: bin21_SPAdes_re-assembly_contigs.fa_assembly.RAST.CDS.1472
   KEGG R00942; MetaNetX MNXR139015

Subsystem: Folate biosynthesis